Pathway: O-Antigen nucleotide sugar biosynthesis - Tetragenococcus halophilus YJ1
KEGG pathway tey00541
Organism: Tetragenococcus halophilus YJ1 (Prokaryotes > Bacteria > Bacilli > Tetragenococcus)
Derived from the reference map by orthology, which does not show that the pathway is active here.
Class: Metabolism > Glycan biosynthesis and metabolism

Reactions
- UDP-N-acetyl-alpha-D-glucosamine => UDP-2-acetamido-4-dehydro-2,6-dideoxyglucose. UDP-N-acetyl-alpha-D-glucosamine <=> UDP-2-acetamido-4-dehydro-2,6-dideoxyglucose + H2O (R10266, EC 4.2.1.135). Catalysed by UDP-N-acetylglucosamine 4,6-dehydratase: GLW17_05045.
- UDP-glucose => UDP-glucuronate. UDP-glucose + H2O + 2 NAD+ <=> UDP-glucuronate + 2 NADH + 2 H+ (R00286, EC 1.1.1.22). Catalysed by UDPglucose 6-dehydrogenase: GLW17_04935, GLW17_04955, GLW17_05005.
- UDP-N-acetyl-alpha-D-glucosamine <=> UDP-N-acetyl-D-mannosamine (R00420, EC 5.1.3.14). Catalysed by UDP-N-acetylglucosamine 2-epimerase (non-hydrolysing): GLW17_01570.
- D-Glucose 1-phosphate <=> UDP-glucose. UTP + D-Glucose 1-phosphate <=> Diphosphate + UDP-glucose (R00289, EC 2.7.7.9). Catalysed by UTP--glucose-1-phosphate uridylyltransferase: galU (GLW17_02575), galU (GLW17_04225).
- N-Acetyl-alpha-D-glucosamine 1-phosphate => UDP-N-acetyl-alpha-D-glucosamine. UTP + N-Acetyl-alpha-D-glucosamine 1-phosphate <=> Diphosphate + UDP-N-acetyl-alpha-D-glucosamine (R00416, EC 2.7.7.23). Catalysed by bifunctional UDP-N-acetylglucosamine pyrophosphorylase / glucosamine-1-phosphate N-acetyltransferase: glmU (GLW17_06585).

Other genes on the map
- galE (GLW17_10905): UDP-glucose 4-epimerase GalE [K01784; EC 5.1.3.2]
- galE (GLW17_05020): UDP-glucose 4-epimerase GalE [K01784; EC 5.1.3.2]
- manA (GLW17_06140): mannose-6-phosphate isomerase, class I [K01809; EC 5.3.1.8]
